Vitamin B6 metabolism in Streptococcus pneumoniae GA05578
Subsystem of AGORA2 Streptococcus pneumoniae GA05578, a genome-scale metabolic model of Streptococcus pneumoniae GA05578, version 2.01. It holds 4 reactions and 5 genes.

1. 4-Hydroxy-L-threonine synthase (4HTHRS), EC 4.2.3.1
   Water + O-Phospho-4-hydroxy-L-threonine → 4-Hydroxy-L-threonine + hydrogenphosphate  (cytosol)
   Genes: CN76_RS13000

2. Erythrose 4-phosphate dehydrogenase (E4PD), EC 1.2.1.72
   D-Erythrose 4-phosphate + Water + Nicotinamide adenine dinucleotide ⇌ 4-Phospho-D-erythronate + 2 proton + Nicotinamide adenine dinucleotide - reduced  (cytosol)
   Genes: 1069623.3.1963.peg

3. Pyridoxine biosynthesis glutamine amidotransferase (PLPS), EC 2.4.2.-
   Glyceraldehyde 3-phosphate + L-glutamine + D-ribulose 5-phosphate(2-) → L-glutamate + 3 Water + proton + hydrogenphosphate + Pyridoxal 5-phosphate  (cytosol)
   Genes: CN76_RS09675 or CN76_RS09680

4. Pyridoxal Kinase (PYDXK), EC 2.7.1.35
   ATP + Pyridoxal → ADP + proton + Pyridoxal 5-phosphate  (cytosol)
   Genes: 1069623.3.1554_12.peg

Genes: CN76_RS13000, 1069623.3.1963.peg, CN76_RS09675, CN76_RS09680, 1069623.3.1554_12.peg